One subsystem of eco_can_v1 (matthewmoore1/Limonene-Project), a genome-scale metabolic model of Escherichia coli str. K-12 substr. MG1655: 15 reactions and 19 genes.
The model file names no subsystems; reactions are grouped by the subsystem or pathway that their identifiers have in BiGG, VMH, KEGG or MetaCyc, so a group may be only a fragment of its pathway.

1. 4-(2-Aminoethyl)-1,2-benzenediol:oxygen oxidoreductase(deaminating)(flavin-containing), EC 1.4.3.21, 1.4.3.4, 1.4.9.2
   Dopamine + H2O + O2 -> 3,4-Dihydroxyphenylacetaldehyde + Hydrogen peroxide + Ammonium  (periplasm)
   Genes: tynA

2. allantoinase, EC 3.5.2.5
   Allantoin + H2O -> Allantoate + H+  (cytoplasm)
   Genes: allB

3. Carbamate kinase, EC 2.7.2.2
   ATP + CO2 + Ammonium <-> ADP + Carbamoyl phosphate + 2 H+  (cytoplasm)
   Genes: ybcF or yahI or yqeA

4. Cyanate aminohydrolase, EC 4.2.1.104
   Cyanate + 3 H+ + Bicarbonate -> 2 CO2 + Ammonium  (cytoplasm)
   Genes: cynS

5. NADH:flavorubredoxin oxidoreductase, EC 1.7.1.14
   H+ + NADH + 2 Nitric oxide -> H2O + Nitrous oxide + NAD+  (cytoplasm)
   Genes: norV and norW

6. Nitrate reductase (Ubiquinol-8)
   Nitrate [periplasm] + Ubiquinol-8 [cytoplasm] -> H2O [periplasm] + Nitrite [periplasm] + Ubiquinone-8 [cytoplasm]
   Genes: (napB and napA) and napC and napG and napH

7. nitrite Reductase (Ubiquinole-8, periplasm)
   2 H+ [periplasm] + Nitrite [periplasm] + 3 Ubiquinol-8 [cytoplasm] -> 2 H2O [periplasm] + Ammonium [periplasm] + 3 Ubiquinone-8 [cytoplasm]
   Genes: nrfA and nrfB and nrfC and nrfD

8. nitrite Reductase (Menaquinole-8, periplasm)
   2 H+ [periplasm] + 3 Menaquinol 8 [cytoplasm] + Nitrite [periplasm] -> 2 H2O [periplasm] + 3 Menaquinone 8 [cytoplasm] + Ammonium [periplasm]
   Genes: nrfA and nrfB and nrfC and nrfD

9. Nitrate reductase (Menaquinol-8) (periplasm), EC 1.7.99.4
   Menaquinol 8 [cytoplasm] + Nitrate [periplasm] -> H2O [periplasm] + Menaquinone 8 [cytoplasm] + Nitrite [periplasm]
   Genes: (napB and napA) and napC

10. nitric oxide dioxygenase, EC 1.14.12.17
   NADH + 2 Nitric oxide + 2 O2 -> H+ + NAD+ + 2 Nitrate  (cytoplasm)
   Genes: hmp

11. nitric oxide dioxygenase, EC 1.14.12.17
   NADPH + 2 Nitric oxide + 2 O2 -> H+ + NADP+ + 2 Nitrate  (cytoplasm)
   Genes: hmp

12. oxamate transcarbamoylase, EC 2.1.3.5
   Oxalureate + Phosphate -> Carbamoyl phosphate + Oxamate  (cytoplasm)

13. Phenethylamine oxidase, EC 1.4.3.21, 1.4.3.22, 1.4.3.4
   H2O + O2 + Phenethylamine -> Hydrogen peroxide + Ammonium + Phenylacetaldehyde  (periplasm)
   Genes: tynA

14. Tyramine:oxygen oxidoreductase(deaminating)(flavin-containing) (periplasm), EC 1.4.3.21, 1.4.3.22, 1.4.3.4
   H2O + O2 + Tyramine -> 4-Hydroxyphenylacetaldehyde + Hydrogen peroxide + Ammonium  (periplasm)
   Genes: tynA

15. Ureidoglycolate hydrolase, EC 3.5.1.116, 3.5.3.19
   H2O + 2 H+ + (-)-Ureidoglycolate -> CO2 + Glyoxylate + 2 Ammonium  (cytoplasm)
   Genes: allA

Subsystem: Nitrogen metabolism